De Novo Triacylglycerol Biosynthesis TG(i-24:0/14:0/a-13:0) (SMP0108029, PW109070)

Organism: Rattus norvegicus
Category: Metabolic

Description:
A triglyceride (TG, triacylglycerol, TAG, or triacylglyceride) is an ester derived from glycerol and three fatty acids. Triglycerides are the main constituents of body fat in humans and other animals, as well as vegetable fat. They are also present in the blood to enable the bidirectional transference of adipose fat and blood glucose from the liver, and are a major component of human skin oils (Wikipedia). De novo biosynthesis of triglycerides is also known as the phosphatidic acid pathway, and it is mainly associated with the liver and adipose tissue. All membrane-localized enzymes are coloured dark green in the image. First, dihydroxyacetone phosphate (or glycerone phosphate) from glycolysis is used by the cytosolic enzyme glycerol-3-phosphate dehydrogenase [NAD(+)] to synthesize sn-glycerol 3-phosphate. Second, the mitochondrial outer membrane enzyme glycerol-3-phosphate acyltransferase esterifies an acyl-group to the sn-1 position of sn-glycerol 3-phosphate to form 1-acyl-sn-glycerol 3-phosphate (lysophosphatidic acid or LPA). The next three steps are localized to the endoplasmic reticulum membrane. The enzyme 1-acyl-sn-glycerol-3-phosphate acyltransferase converts LPA into phosphatidic acid (1,2-diacyl-sn-glycerol 3-phosphate) by esterifying an acyl-group to the sn-2 position of the glycerol backbone. Next, magnesium-dependent phosphatidate phosphatase catalyzes the conversion of phosphatidic acid into diacylglycerol. Last, the enzyme diacylglycerol O-acyltransferase synthesizes triacylglycerol from diacylglycerol and a fatty acyl-CoA.

Steps:
1. NADH + Dihydroxyacetone phosphate + Hydrogen Ion => NAD + Glycerol 3-phosphate; catalysed by Glycerol-3-phosphate dehydrogenase [NAD(+)], cytoplasmic (Gpd1l)
2. Isotetracosanoyl-CoA + Glycerol 3-phosphate => Coenzyme A + LPA(i-24:0/0:0); catalysed by Glycerol-3-phosphate acyltransferase 2, mitochondrial (Gpat2)
3. Transport: LPA(i-24:0/0:0) [Mitochondrial Outer Membrane] => LPA(i-24:0/0:0) [Endoplasmic Reticulum Membrane]
4. LPA(i-24:0/0:0) + Tetradecanoyl-CoA => Coenzyme A + PA(i-24:0/14:0); catalysed by 1-acylglycerol-3-phosphate O-acyltransferase 1
5. Water + PA(i-24:0/14:0) => Phosphate + DG(i-24:0/14:0/0:0); catalysed by Lipin 2
6. Anteisotridecanoyl-CoA + DG(i-24:0/14:0/0:0) => Coenzyme A + TG(i-24:0/14:0/a-13:0); catalysed by Diacylglycerol O-acyltransferase (Dgat1)

Linked pathways:
Glycolysis via Dihydroxyacetone phosphate

Proteins:
Glycerol-3-phosphate dehydrogenase [NAD(+)] (Gpd1l, D3ZAP9); Glycerol-3-phosphate acyltransferase 2, mitochondrial (Gpat2, D3ZI76); 1-acylglycerol-3-phosphate O-acyltransferase 1; Lipin 2; Diacylglycerol O-acyltransferase 1 (Dgat1, Q9ERM3)

Metabolites:
Anteisotridecanoyl-CoA; Coenzyme A; DG(i-24:0/14:0/0:0); Dihydroxyacetone phosphate; Glycerol 3-phosphate; Hydrogen Ion; Isotetracosanoyl-CoA; LPA(i-24:0/0:0); NAD; NADH; PA(i-24:0/14:0); Phosphate; TG(i-24:0/14:0/a-13:0); Tetradecanoyl-CoA; Water